One subsystem of lane122s000720_shovill (franciscozorrilla/soil_auxo), a genome-scale metabolic model of an organism or community that the file does not name: 4 reactions and 6 genes.
The model file names no subsystems; reactions are grouped by the subsystem or pathway that their identifiers have in BiGG, VMH, KEGG or MetaCyc, so a group may be only a fragment of its pathway.

1. Methylglyoxal synthase, EC 4.2.3.3
   Dihydroxyacetone phosphate → Methylglyoxal + Phosphate  (cytosol)
   Genes: contig00001_1428 (can also be spontaneous)
   Rhea 17937, 17938; KEGG R01016; MetaNetX MNXR101551

2. Aldose reductase (methylglyoxal), EC 1.1.1.-
   H+ + Methylglyoxal + NADPH → Acetol cytosol + NADP+  (cytosol)
   Genes: contig00001_1875 or contig00003_187
   Rhea 27986, 27987; KEGG R02528; MetaNetX MNXR95788

3. Lactoylglutathione lyase, EC 4.4.1.5
   Reduced glutathione + Methylglyoxal → (R)-S-Lactoylglutathione  (cytosol)
   Genes: contig00005_83
   Rhea 19069, 19070; KEGG R02530; MetaNetX MNXR100355

4. Hydroxyacylglutathione hydrolase, EC 3.1.2.6
   H2O + (R)-S-Lactoylglutathione → Reduced glutathione + H+ + D-Lactate  (cytosol)
   Genes: contig00001_1666 or contig00001_858
   Rhea 25245, 25246; KEGG R01736; MetaNetX MNXR100353

Subsystem: Methylglyoxal Metabolism